AGORA2 Enterococcus faecalis T19: Folate metabolism
Organism: Enterococcus faecalis T19
22 reactions and 15 genes.

- chorismate + L-glutamine => 4-amino-4-deoxychorismate + L-glutamate in the cytosol. 4-amino-4-deoxychorismate synthase (EC 2.6.1.85), no gene assigned. MetaNetX MNXR30623.
- 4-amino-4-deoxychorismate => 4-Aminobenzoate + H+ + Pyruvate in the cytosol. 4-aminobenzoate synthase (EC 4.1.3.38), no gene assigned. MetaNetX MNXR467.
- 2-Amino-4-hydroxy-6-hydroxymethyl-7,8-dihydropteridine + 4-Aminobenzoate => Dihydropteroate + H2O in the cytosol. dihydropteroate synthase (EC 2.5.1.15), encoded by WO7_RS18590. MetaNetX MNXR1587.
- ATP + Dihydropteroate + L-glutamate => ADP + 7,8-Dihydrofolate + H+ + phosphate in the cytosol. dihydrofolate synthase (EC 6.3.2.12), encoded by 1169300.3.2613_11_19.peg. MetaNetX MNXR32670.
- 7,8-Dihydrofolate + NADP+ <=> Folate + NADPH in the cytosol. dihydrofolate reductase (EC 1.5.1.3), encoded by WO7_RS11005. MetaNetX MNXR2269.
- 7,8-Dihydrofolate + H+ + NADPH <=> NADP+ + 5,6,7,8-Tetrahydrofolate in the cytosol. Dihydrofolate Reductase (EC 1.5.1.3), encoded by 1169300.3.1451_12.peg or 1169300.3.274_12.peg. Rhea 15012; KEGG R00939; MetaNetX MNXR97401.
- ATP + L-glutamate + 5,6,7,8-Tetrahydrofolate => ADP + H+ + phosphate + Tetrahydrofolyl-[Glu](2) in the cytosol. TetrahydrofolateL-glutamate gamma-ligase (ADP-forming) (EC 6.3.2.17), encoded by 1169300.3.2613_11_19.peg. MetaNetX MNXR82872.
- ATP + Formate + 5,6,7,8-Tetrahydrofolate => 10-Formyltetrahydrofolate + ADP + phosphate in the cytosol. Formate-Tetrahydrofolate Ligase (EC 6.3.2.17), encoded by WO7_RS11690. MetaNetX MNXR2319.
- 10-Formyltetrahydrofolate + ATP + 4 L-glutamate => 10-formyltetrahydrofolate-[Glu](5) + ADP + 3 H2O + H+ + phosphate in the cytosol. Folylpolyglutamate Synthetase (10Fthf) (EC 6.3.2.17), encoded by WO7_RS16880 and WO7_RS16880. MetaNetX MNXR81305.
- H2O + 5,10-Methenyltetrahydrofolate <=> 10-Formyltetrahydrofolate + H+ in the cytosol. Methenyltetrahydrofolate Cyclohydrolase (EC 3.5.4.9), encoded by WO7_RS11690 or (WO7_RS08340 and WO7_RS08340). Rhea 23703; KEGG R01655; MetaNetX MNXR101748.
- 2-Amino-4-hydroxy-6-hydroxymethyl-7,8-dihydropteridine diphosphate + 4-Aminobenzoate => Dihydropteroate + Diphosphate in the cytosol. dihydropteroate synthase (EC 2.5.1.15), encoded by 1169300.3.2959.peg. MetaNetX MNXR69004.
- 7,8-dihydroneopterin 3-triphosphate(4-) + 3 H2O => Dihydroneopterin + 2 H+ + 3 phosphate in the cytosol. alkaline phosphatase (Dihydroneopterin) (EC 3.1.3.1), encoded by WO7_RS17325. MetaNetX MNXR603.
- Dihydroneopterin => 2-Amino-4-hydroxy-6-hydroxymethyl-7,8-dihydropteridine + glycolaldehyde in the cytosol. dihydroneopterin aldolase (EC 4.1.2.25), encoded by 1169300.3.2963_7.peg. MetaNetX MNXR1567.
- 2-Amino-4-hydroxy-6-hydroxymethyl-7,8-dihydropteridine + ATP => 2-Amino-4-hydroxy-6-hydroxymethyl-7,8-dihydropteridine diphosphate + AMP + H+ in the cytosol. 2-amino-4-hydroxy-6-hydroxymethyldihydropteridine diphosphokinase (EC 2.7.6.3), encoded by 1169300.3.2962.peg. MetaNetX MNXR55638.
- meso-2,6-Diaminoheptanedioate + H2O + NADP+ <=> H+ + L-2-Amino-6-oxopimelate + NADPH + Ammonium in the cytosol. Meso-diaminopimelate D-dehydrogenase (EC 1.4.1.16), encoded by 1169300.3.1377.peg. MetaNetX MNXR93769.
- 5-formyltetrahydrofolate(2-) + ATP => ADP + 5,10-Methenyltetrahydrofolate + phosphate in the cytosol. 5-Formethyltetrahydrofolate Cyclo-Ligase (EC 6.3.3.2), encoded by WO7_RS16050. Rhea 10491; KEGG R02301; MetaNetX MNXR99668.
- 5,10-Methylenetetrahydrofolate + NADP+ <=> 5,10-Methenyltetrahydrofolate + NADPH in the cytosol. Methylenetetrahydrofolate Dehydrogenase (NADP) (EC 1.5.1.5), encoded by WO7_RS08340 and WO7_RS08340. Rhea 22815; KEGG R01220; MetaNetX MNXR101749.
- 5-Methyltetrahydrofolate + NADP+ <=> 2 H+ + 5,10-Methylenetetrahydrofolate + NADPH in the cytosol. methylenetetrahydrofolate reductase NADPH2 (EC 1.5.1.20), no gene assigned. MetaNetX MNXR3645.
- GTP + H2O => Formamidopyrimidine nucleoside triphosphate in the cytosol. GTP 7, 8-8, 9-Dihydrolase (EC 3.5.4.16), encoded by WO7_RS18600. MetaNetX MNXR2834.
- Formamidopyrimidine nucleoside triphosphate + H2O => 2,5-Diaminopyrimidine nucleoside triphosphate + Formate + H+ in the cytosol. Formamidopyrimidine Nucleoside Triphosphate 7, 8-8, 9-Dihydrolase (EC 3.5.4.16), encoded by WO7_RS18600. MetaNetX MNXR85297.
- 2,5-Diaminopyrimidine nucleoside triphosphate => 2,5-Diamino-6-(5-triphosphoryl-3,4-trihydroxy-2-oxopentyl)- amino-4-oxopyrimidine in the cytosol. GTP 7, 8-8, 9-Dihydrolase (EC 3.5.4.16), encoded by WO7_RS18600. MetaNetX MNXR74388.
- 7,8-dihydroneopterin 3-triphosphate(4-) + H2O => 2,5-Diamino-6-(5-triphosphoryl-3,4-trihydroxy-2-oxopentyl)- amino-4-oxopyrimidine in the cytosol. 2-Amino-4-Hydroxy-6- (Erythro-1, 2, 3-Trihydroxypropyl) Dihydropteridine Triphosphate 7, 8-8, 9-Dihydrolase (EC 3.5.4.16), encoded by WO7_RS18600. MetaNetX MNXR74304.

Genes: WO7_RS17325, 1169300.3.1377.peg, WO7_RS11005, 1169300.3.1451_12.peg, 1169300.3.274_12.peg, 1169300.3.2613_11_19.peg, 1169300.3.2963_7.peg, WO7_RS18590, 1169300.3.2959.peg, WO7_RS16880, WO7_RS16050, WO7_RS11690, 1169300.3.2962.peg, WO7_RS08340, WO7_RS18600